GCA_000026225.1 (dienerlab/2026_strain_course): PWY-8072
Organism: an organism or community that the file does not name
6 reactions and 6 genes.

reaction | equation | compartment | EC | gene rule | PMID
rxn00283_c0: alanine racemase | L-Alanine <-> D-Alanine | cytosol | 5.1.1.10, 5.1.1.1 | CU928158_2_1332 or CU928158_2_1666 or CU928158_2_2802 or CU928158_2_3356 or CU928158_2_3611 or CU928158_2_3916 | -
rxn00417_c0: glutamine racemase | L-Glutamine <-> D-Glutamine | cytosol | 5.1.1.10, 5.1.1.1 | CU928158_2_1332 or CU928158_2_1666 or CU928158_2_2802 or CU928158_2_3356 or CU928158_2_3611 or CU928158_2_3916 | -
rxn00425_c0: serine racemase | L-Serine <-> D-Serine | cytosol | 5.1.1.10, 5.1.1.1 | CU928158_2_1332 or CU928158_2_1666 or CU928158_2_2802 or CU928158_2_3356 or CU928158_2_3611 or CU928158_2_3916 | -
rxn00472_c0: ornithine racemase | Ornithine <-> D-Ornithine | cytosol | 5.1.1.10, 5.1.1.1 | CU928158_2_1332 or CU928158_2_1666 or CU928158_2_2802 or CU928158_2_3356 or CU928158_2_3611 or CU928158_2_3916 | -
rxn00652_c0: 2-Amino-3-mercaptopropionic acid racemase | L-Cysteine <-> D-Cysteine | cytosol | 5.1.1.10, 5.1.1.1 | CU928158_2_1332 or CU928158_2_1666 or CU928158_2_2802 or CU928158_2_3356 or CU928158_2_3611 or CU928158_2_3916 | -
rxn05955_c0: amino-acid racemase | L-Amino acid <-> D-Amino acid | cytosol | 5.1.1.10, 5.1.1.1 | CU928158_2_1332 or CU928158_2_1666 or CU928158_2_2802 or CU928158_2_3356 or CU928158_2_3611 or CU928158_2_3916 | -

Genes: CU928158_2_1332, CU928158_2_1666, CU928158_2_2802, CU928158_2_3356, CU928158_2_3611, CU928158_2_3916